Slividans (jrvalverde/adyn): Teichoic Acid Biosynthesis
Organism: Streptomyces coelicolor A3(2)
5 reactions.

1. glycerol-3-phosphate cytidylyltransferase (G3PCT), EC 2.7.7.39
   H+ + Glycerol 3-phosphate + CTP -> Diphosphate + CDPglycerol  (cytoplasm)

2. glycerol teichoic acid synthesis (no sub, n=25) (TECA1S)
   N-Acetyl-D-glucosamine + UDP-N-acetyl-D-mannosamine + 25 CDPglycerol -> 26 H+ + UDP + 25 CMP + glycerol teichoic acid (n=25), unlinked, unsubstituted  (cytoplasm)

3. glycerol techoic acid synthesis (D-ala, n=25) (TECA2S)
   25 D-Alanine + 25 ATP + N-Acetyl-D-glucosamine + UDP-N-acetyl-D-mannosamine + 25 CDPglycerol -> 26 H+ + 25 AMP + 25 Diphosphate + UDP + 25 CMP + glycerol teichoic acid (n=25), unlinked, D-ala substituted  (cytoplasm)

4. glycerol teichoic acid synthesis (n=25, glucose sub) (TECA3S)
   N-Acetyl-D-glucosamine + 25 UDPglucose + UDP-N-acetyl-D-mannosamine + 25 CDPglycerol -> 51 H+ + 26 UDP + 25 CMP + glycerol teichoic acid (n=25), unlinked, glucose substituted  (cytoplasm)

5. Tag O reaction for initiation of teichoic acid (TAGO)
   2 H2O + UDP-N-acetyl-D-glucosamine -> 2 H+ + N-Acetyl-D-glucosamine + Phosphate + UMP  (cytoplasm)